UBIQUINONE AND OTHER TERPENOID-QUINONE SYNTHESIS in an organism or community that the file does not name
Subsystem of reduced_model_S37 (LewisLabUCSD/iCHO3K), a genome-scale metabolic model of an organism or community that the file does not name. It holds 20 reactions and 7 genes.

1. Sulfide:quinone oxidoreductase, mitochondrial
   2 H+ + ubiquinone-10 + reduced glutathione + hydrosulfide → ubiquinol-10 + s-sulfanylglutathione  (mitochondrion)
   Genes: Sqor

2. Sulfide:quinone oxidoreductase, mitochondrial
   ubiquinone-10 + hydrosulfide + hydrogen cyanide → ubiquinol-10 + thiocyanate  (mitochondrion)
   Genes: Sqor

3. 3,4 Hydroxyphenyl lactate formation, EC 1.1.1.222, 1.1.1.237
   H+ + NADH + 3-(4-hydroxyphenyl)pyruvate → NAD+ + 3 4 hydroxyphenyl lactate c9h9o4  (mitochondrion)
   Genes: Mdh2

4. 4-hydroxycinnamate formation, EC 4.2.1.-
   3 4 hydroxyphenyl lactate c9h9o4 → h2o + 4-Coumarate  (mitochondrion)

5. p-coumaroyl-CoA formation, EC 6.2.1.12
   CoA + atp c10h12n5o13p3 + 4-Coumarate → amp c10h12n5o7p + diphosphate + p coumaroyl coa c30h38n7o18p3s1  (mitochondrion)

6. 4-hydroxybenzoyl-CoA formation
   h2o + CoA + NAD+ + p coumaroyl coa c30h38n7o18p3s1 → acetyl-coa + H+ + NADH + 4 hydroxybenoyl coa c28h36n7o18p3s  (mitochondrion)

7. 4-hydroxybenzoate formation, EC 3.1.2.23
   h2o + 4 hydroxybenoyl coa c28h36n7o18p3s → CoA + H+ + 4-hydroxybenzoate  (mitochondrion)

8. Hydroxybenzoate Decaprenyltransferase, EC 2.5.1.39
   all trans decaprenyl diphosphate + 4-hydroxybenzoate → diphosphate + 3-decaprenyl-4-hydroxybenzoate  (mitochondrion)
   Genes: Coq2

9. Hydroxylation of 3-Decaprenyl-4-hydroxybenzoate (NADH)
   H+ + NADH + o2 + 3-decaprenyl-4-hydroxybenzoate → h2o + NAD+ + 3-decaprenyl-4,5-dihdydroxybenzoate  (mitochondrion)
   Genes: Coq6

10. dihydroxydecaprenylbenzoate methyltransferase
   s-adenosyl-l-methionine + 3-decaprenyl-4,5-dihdydroxybenzoate → H+ + s-adenosyl-l-homocysteine + 3-decaprenyl-4-hydroxy-5-methoxybenzoate  (mitochondrion)
   Genes: Coq3

11. 3-Decaprenyl-4-hydroxy-5-methoxybenzoate decarboxylation, EC 4.1.1
   H+ + 3-decaprenyl-4-hydroxy-5-methoxybenzoate → co2 + 2-decaprenyl-6-methoxyphenol  (mitochondrion)

12. Ubiquinone biosynthesis monooxgenase COQ6
   o2 + 2-decaprenyl-6-methoxyphenol → h2o + 2-decaprenyl-6-methoxy-1,4-benzoquinone  (mitochondrion)
   Genes: Coq6

13. Ubiquinone biosynthesis methyltransferase COQ5
   s-adenosyl-l-methionine + 2-decaprenyl-6-methoxy-1,4-benzoquinone → H+ + s-adenosyl-l-homocysteine + 2-decaprenyl-3-methyl-6-methoxy-1,4-benzoquinone  (mitochondrion)
   Genes: Coq5

14. Ubiquinone biosynthesis COQ7
   H+ + o2 + NADPH + 2-decaprenyl-3-methyl-6-methoxy-1,4-benzoquinone → h2o + NADP+ + 2-decaprenyl-3-methyl-5-hydroxy-6-methoxy-1,4-benzoquinone  (mitochondrion)
   Genes: Coq7

15. methyltransferase COQ3
   s-adenosyl-l-methionine + 2-decaprenyl-3-methyl-5-hydroxy-6-methoxy-1,4-benzoquinone → H+ + ubiquinone-10 + s-adenosyl-l-homocysteine  (mitochondrion)
   Genes: Coq3

16. HMR 6907
   3 H+ + o2 + NADPH + 2-decaprenyl-6-methoxyphenol → h2o + NADP+ + 2-methoxy-6-all trans-decaprenyl-2-methoxy-1,4-benzoquinol  (mitochondrion)
   Genes: Coq6

17. 2-Methoxy-6-Polyprenyl-1, 4-Benzoquinol Methylase
   s-adenosyl-l-methionine + 2-methoxy-6-all trans-decaprenyl-2-methoxy-1,4-benzoquinol → H+ + s-adenosyl-l-homocysteine + 6-methoxy-3-methyl-2-all-trans-decaprenyl-1,4-benzoquinol  (mitochondrion)
   Genes: Coq5

18. HMR 6909
   H+ + o2 + NADPH + 6-methoxy-3-methyl-2-all-trans-decaprenyl-1,4-benzoquinol → h2o + NADP+ + 3-demethylubiquinol-10  (mitochondrion)
   Genes: Coq7

19. 3-Demethylubiquinol 3-O-Methyltransferase
   s-adenosyl-l-methionine + 3-demethylubiquinol-10 → 3 H+ + ubiquinol-10 + s-adenosyl-l-homocysteine  (mitochondrion)
   Genes: Coq3

20. Hydroxylation of 3-Decaprenyl-4-hydroxybenzoate (NADPH)
   H+ + o2 + NADPH + 3-decaprenyl-4-hydroxybenzoate → h2o + NADP+ + 3-decaprenyl-4,5-dihdydroxybenzoate  (mitochondrion)
   Genes: Coq6